Purine catabolism in Acinetobacter baumannii AB 2009 04 02 7
Subsystem of AGORA2 Acinetobacter baumannii AB 2009 04 02 7, a genome-scale metabolic model of Acinetobacter baumannii AB 2009 04 02 7, version 2.01. It holds 13 reactions and 13 genes.

- 5-amino-1-(5-phospho-D-ribosyl)imidazole-4-carboxylate + H+ -> 5-amino-1-(5-phospho-D-ribosyl)imidazole + CO2 in the cytosol. 5aizc decarboxylase (EC 4.1.1.21), encoded by (B760_RS0108100 and B760_RS0108095) or B760_RS0108100 or B760_RS0108095. MetaNetX MNXR81638.
- Adenosine + H2O + H+ -> Inosine + Ammonium in the cytosol. Adenosine Deaminase (EC 3.5.4.4), encoded by B760_RS0113180 or B760_RS0116805. Rhea 24411; KEGG R01560; MetaNetX MNXR95432.
- Inosine + phosphate <-> Hypoxanthine + alpha-D-Ribose 1-phosphate in the cytosol. Purine-Nucleoside Phosphorylase (Inosine) (EC 2.4.2.1, 2.4.2.15), encoded by B760_RS0101130. Rhea 27649; KEGG R01863; MetaNetX MNXR103347.
- Deoxyinosine + phosphate <-> 2-Deoxy-D-ribose 1-phosphate + Hypoxanthine in the cytosol. Purine-Nucleoside Phosphorylase (Deoxyinosine) (EC 2.4.2.1, 2.4.2.4), encoded by B760_RS0101130. Rhea 27753; KEGG R02748; MetaNetX MNXR103348.
- 2-deoxyadenosine + phosphate <-> 2-Deoxy-D-ribose 1-phosphate + Adenine in the cytosol. Purine-Nucleoside Phosphorylase (Deoxyadenosine) (EC 2.4.2.1), encoded by B760_RS0101130. Rhea 27745; KEGG R02557; MetaNetX MNXR103344.
- Deoxyguanosine + phosphate <-> 2-Deoxy-D-ribose 1-phosphate + Guanine in the cytosol. Purine-Nucleoside Phosphorylase (Deoxyguanosine) (EC 2.4.2.1, 2.4.2.4), encoded by B760_RS0101130. Rhea 27741; KEGG R01969; MetaNetX MNXR103346.
- Guanine + H2O + H+ -> Ammonium + Xanthine in the cytosol. Guanine Deaminase (EC 3.5.4.3), encoded by B760_RS0108050. Rhea 14668; KEGG R01676; MetaNetX MNXR100464.
- 5-Phospho-alpha-D-ribose 1-diphosphate + Xanthine -> Diphosphate + Xanthosine 5-phosphate in the cytosol. xanthine phosphoribosyltransferase (EC 2.4.2.22, 2.4.2.8), encoded by B760_RS0108040 or B760_RS0102385. KEGG R02142; MetaNetX MNXR105243.
- H2O + NAD+ + Xanthine -> H+ + NADH + Urate in the cytosol. Xanthine:NAD+ Oxidoreductase (EC 1.17.1.4), encoded by B760_RS0107165 and B760_RS0107170 and B760_RS0107165. MetaNetX MNXR5348.
- Guanosine + phosphate <-> Guanine + alpha-D-Ribose 1-phosphate in the cytosol. Purine-Nucleoside Phosphorylase (Guanosine) (EC 2.4.2.1, 2.4.2.15), encoded by B760_RS0101130. Rhea 13236; KEGG R02147; MetaNetX MNXR103345.
- allantoate + H2O <-> (-)-Ureidoglycolate + Urea in the cytosol. Allantoate amidinohydrolase (EC 3.5.3.4), encoded by B760_RS0100795. MetaNetX MNXR665.
- Allantoin <-> (R)-Allantoin in the cytosol. (S)(+)-Allantoin racemase, encoded by B760_RS0101890. MetaNetX MNXR93803.
- H2O + IMP -> Inosine + phosphate in the cytosol. 5-Nucleotidase (IMP) (EC 3.1.3.5, 3.1.3.99), encoded by B760_RS0116325. Rhea 27721; KEGG R01126; MetaNetX MNXR102030.